Organism: Homo sapiens
Category: Metabolic

Summary:
A triglyceride (TG, triacylglycerol, TAG, or triacylglyceride) is an ester derived from glycerol and three fatty acids. Triglycerides are the main constituents of body fat in humans and other animals, as well as vegetable fat. They are also present in the blood to enable the bidirectional transference of adipose fat and blood glucose from the liver, and are a major component of human skin oils. (Wikipedia) De novo biosynthesis of triglycerides is also known as the phosphatidic acid pathway, and it is mainly associated with the liver and adipose tissue. All membrane-localized enzymes are coloured dark green in the image. First, dihydroxyacetone phosphate (or glycerone phosphate) from glycolysis is used by the cytosolic enzyme glycerol-3-phosphate dehydrogenase [NAD(+)] to synthesize sn-glycerol 3-phosphate. Second, the mitochondrial outer membrane enzyme glycerol-3-phosphate acyltransferase esterifies an acyl-group to the sn-1 position of sn-glycerol 3-phosphate to form 1-acyl-sn-glycerol 3-phosphate (lysophosphatidic acid or LPA). The next three steps are localized to the endoplasmic reticulum membrane. The enzyme 1-acyl-sn-glycerol-3-phosphate acyltransferase converts LPA into phosphatidic acid (1,2-diacyl-sn-glycerol 3-phosphate) by esterifying an acyl-group to the sn-2 position of the glycerol backbone. Next, magnesium-dependent phosphatidate phosphatase catalyzes the conversion of phosphatidic acid into diacylglycerol. Last, the enzyme diacylglycerol O-acyltransferase synthesizes triacylglycerol from diacylglycerol and a fatty acyl-CoA.

Reactions:
1. NADH + Dihydroxyacetone phosphate + Hydrogen Ion => NAD + Glycerol 3-phosphate; enzyme: Glycerol-3-phosphate dehydrogenase [NAD(+)], cytoplasmic (GPD1)
2. Anteisopentacosanoyl-CoA + Glycerol 3-phosphate => Coenzyme A + LPA(a-25:0/0:0); enzyme: Glycerol-3-phosphate acyltransferase 1, mitochondrial (GPAM)
3. LPA(a-25:0/0:0) + Tetradecanoyl-CoA => Coenzyme A + PA(a-25:0/14:0); enzyme: 1-acyl-sn-glycerol-3-phosphate acyltransferase alpha (AGPAT1)
4. Water + PA(a-25:0/14:0) => DG(a-25:0/14:0/0:0) + Phosphate; enzyme: Phosphatidate phosphatase LPIN1 (LPIN1)
5. Isononadecanoyl-CoA + DG(a-25:0/14:0/0:0) => Coenzyme A + TG(a-25:0/14:0/i-19:0); enzyme: Diacylglycerol O-acyltransferase 1 (DGAT1)

Linked pathways:
Glycolysis via Dihydroxyacetone phosphate

Proteins:
Glycerol-3-phosphate acyltransferase 1, mitochondrial (GPAM, Q9HCL2); Glycerol-3-phosphate dehydrogenase [NAD(+)], cytoplasmic (GPD1, P21695); 1-acyl-sn-glycerol-3-phosphate acyltransferase alpha (AGPAT1, Q99943); Diacylglycerol O-acyltransferase 1 (DGAT1, O75907); Phosphatidate phosphatase LPIN1 (LPIN1, Q14693)

Metabolites:
Anteisopentacosanoyl-CoA; Coenzyme A; DG(a-25:0/14:0/0:0); Dihydroxyacetone phosphate; Glycerol 3-phosphate; Hydrogen Ion; Isononadecanoyl-CoA; LPA(a-25:0/0:0); NAD; NADH; PA(a-25:0/14:0); Phosphate; TG(a-25:0/14:0/i-19:0); Tetradecanoyl-CoA; Water

References:
PMID 18238778, PMID 21873652, PMID 16214399, PMID 8944226, PMID 24549054, PMID 7772607, PMID 14702039, PMID 17974005

Pathway: De Novo Triacylglycerol Biosynthesis TG(a-25:0/14:0/i-19:0) (SMP0038846, PW039750)